Pathway: Porphyrin metabolism - Coxiella burnetii CbuK_Q154
KEGG pathway cbc00860
Organism: Coxiella burnetii CbuK_Q154 (Prokaryotes > Bacteria > other Gammaproteobacteria > Coxiella)
Projected from a reference pathway through KEGG orthologs, so not all of it need apply to this organism.
Class: Metabolism > Metabolism of cofactors and vitamins

[Heme biosynthesis, plants and bacteria, glutamate => heme (module M00121, complete in this genome)]
(1) L-Glutamate => L-Glutamyl-tRNA(Glu). tRNA(Glu) + L-Glutamate + ATP <=> L-Glutamyl-tRNA(Glu) + Diphosphate + AMP (R05578, EC 6.1.1.17). Catalysed by glutamyl-tRNA synthetase: gltX2 (CbuK_0394).
(2) L-Glutamyl-tRNA(Glu) => (S)-4-Amino-5-oxopentanoate. L-Glutamyl-tRNA(Glu) + NADPH + H+ <=> (S)-4-Amino-5-oxopentanoate + tRNA(Glu) + NADP+ (R04109, EC 1.2.1.70). Catalysed by glutamyl-tRNA reductase: hemA (CbuK_2017).
(3) (S)-4-Amino-5-oxopentanoate => 5-Aminolevulinate. 5-Aminolevulinate <=> (S)-4-Amino-5-oxopentanoate (R02272, EC 5.4.3.8). Catalysed by glutamate-1-semialdehyde 2,1-aminomutase: hemL (CbuK_0182).
(4) 5-Aminolevulinate => Porphobilinogen. 2 5-Aminolevulinate <=> Porphobilinogen + 2 H2O (R00036, EC 4.2.1.24). Catalysed by porphobilinogen synthase: hemB (CbuK_1496).
(5) Porphobilinogen => Hydroxymethylbilane. 4 Porphobilinogen + H2O <=> Hydroxymethylbilane + 4 Ammonia (R00084, EC 2.5.1.61). Catalysed by hydroxymethylbilane synthase: hemC (CbuK_2119).
(6) Hydroxymethylbilane => Uroporphyrinogen III. Hydroxymethylbilane <=> Uroporphyrinogen III + H2O (R03165, EC 4.2.1.75). Catalysed by uroporphyrinogen-III synthase: hemD (CbuK_2122).
(7) Uroporphyrinogen III => Coproporphyrinogen III. Uroporphyrinogen III <=> Coproporphyrinogen III + 4 CO2 (R03197, EC 4.1.1.37). Catalysed by uroporphyrinogen decarboxylase: hemE (CbuK_0470).
(8) Coproporphyrinogen III => Protoporphyrinogen IX. Coproporphyrinogen III + Oxygen <=> Protoporphyrinogen IX + 2 CO2 + 2 H2O (R03220, EC 1.3.3.3). Catalysed by coproporphyrinogen III oxidase: hemF (CbuK_0278).
(9) Protoporphyrinogen IX => Protoporphyrin. Protoporphyrinogen IX + 3 Acceptor <=> Protoporphyrin + 3 Reduced acceptor (R12605, EC 1.3.99.-). Catalysed by protoporphyrinogen IX oxidase: CbuK_0180.
(10) Protoporphyrin => Heme. Protoporphyrin + Fe2+ <=> Heme + 2 H+ (R00310, EC 4.98.1.1). Catalysed by protoporphyrin/coproporphyrin ferrochelatase: hemH (CbuK_1987).

[Further reactions]
- Uroporphyrinogen III => Precorrin 2. 2 S-Adenosyl-L-methionine + Uroporphyrinogen III <=> 2 S-Adenosyl-L-homocysteine + Precorrin 2 (R03194, EC 2.1.1.107). Catalysed by uroporphyrin-III C-methyltransferase: CbuK_2127.
- Coproporphyrin III => Fe-coproporphyrin III. Fe-coproporphyrin III + 2 H+ <=> Coproporphyrin III + Fe2+ (R11329, EC 4.99.1.9). Catalysed by protoporphyrin/coproporphyrin ferrochelatase: hemH.
- Uroporphyrinogen I => Coproporphyrinogen I. Uroporphyrinogen I <=> Coproporphyrinogen I + 4 CO2 (R04972, EC 4.1.1.37). Catalysed by uroporphyrinogen decarboxylase: hemE.
- Heme => Heme O. Heme + H2O + trans,trans-Farnesyl diphosphate <=> Heme O + Diphosphate (R07411, EC 2.5.1.141). Catalysed by heme o synthase: cyoE (CbuK_0846).

[Modules complete in this genome]
- Heme biosynthesis, plants and bacteria, glutamate => heme (M00121)
